Cardiolipin Biosynthesis CL(i-12:0/17:0/19:0/i-19:0) (SMP0224682)

Organism: Homo sapiens
Category: Metabolite Pathway / Metabolic

Description
Cardiolipin (CL) is an important component of the inner mitochondrial membrane where it constitutes about 20% of the total lipid composition. It is essential for the optimal function of numerous enzymes that are involved in mitochondrial energy metabolism (Wikipedia). Cardiolipin biosynthesis occurs mainly in the mitochondria, but there also exists an alternative synthesis route for CDP-diacylglycerol that takes place in the endoplasmic reticulum. This second route may supplement this pathway. All membrane-localized enzymes are coloured dark green in the image. First, dihydroxyacetone phosphate (or glycerone phosphate) from glycolysis is used by the cytosolic enzyme glycerol-3-phosphate dehydrogenase [NAD(+)] to synthesize sn-glycerol 3-phosphate. Second, the mitochondrial outer membrane enzyme glycerol-3-phosphate acyltransferase esterifies an acyl-group to the sn-1 position of sn-glycerol 3-phosphate to form 1-acyl-sn-glycerol 3-phosphate (lysophosphatidic acid or LPA). Third, the enzyme 1-acyl-sn-glycerol-3-phosphate acyltransferase converts LPA into phosphatidic acid (PA or 1,2-diacyl-sn-glycerol 3-phosphate) by esterifying an acyl-group to the sn-2 position of the glycerol backbone. PA is then transferred to the inner mitochondrial membrane to continue cardiolipin synthesis. Fourth, magnesium-dependent phosphatidate cytidylyltransferase catalyzes the conversion of PA into CDP-diacylglycerol. Fifth, CDP-diacylglycerol--glycerol-3-phosphate 3-phosphatidyltransferase synthesizes phosphatidylglycerophosphate (PGP). Sixth, phosphatidylglycerophosphatase and protein-tyrosine phosphatase dephosphorylates PGP to form phosphatidylglycerol (PG). Last, cardiolipin synthase catalyzes the synthesis of cardiolipin by transferring a phosphatidyl group from a second CDP-diacylglycerol to PG. It requires a divalent metal cation cofactor.

References
PMID 16678169, PMID 21173190, PMID 22409430, PMID 16460752, PMID 24549054, PMID 7772607, PMID 14702039, PMID 17974005